Pyrimidine synthesis in Helicobacter pylori Puno120
Subsystem of AGORA2 Helicobacter pylori Puno120, a genome-scale metabolic model of Helicobacter pylori Puno120, version 2.01. It holds 9 reactions and 12 genes.
Reactions are grouped by the subsystem they have in other AGORA2 strains.

- 2 ATP + L-glutamine + Water + Bicarbonate => 2 ADP + Carbamoyl phosphate + L-glutamate + 2 proton + hydrogenphosphate in the cytoplasm. Carbamoyl-Phosphate Synthase (Glutamine-Hydrolysing) (EC 6.3.5.5), encoded by 1055528.4.1200_4.peg or 1055528.4.896_1.peg. Rhea 18636; KEGG R00575; MetaNetX MNXR96485.
- L-aspartate + Carbamoyl phosphate => N-Carbamoyl-L-aspartate + proton + hydrogenphosphate in the cytoplasm. aspartate carbamoyltransferase (EC 2.1.3.2), encoded by 1055528.4.367_5.peg. Rhea 20016; KEGG R01397; MetaNetX MNXR96080.
- (S)-dihydroorotate + Water <=> N-Carbamoyl-L-aspartate + proton in the cytoplasm. Dihydroorotase (EC 3.5.2.3), encoded by 1055528.4.565_6.peg. Rhea 24299; KEGG R01993; MetaNetX MNXR97428.
- ATP + L-glutamine + Water + UTP => ADP + CTP + L-glutamate + 2 proton + hydrogenphosphate in the cytoplasm. CTP Synthase (Glutamine) (EC 6.3.4.2), encoded by 1055528.4.349_19.peg. Rhea 26429; KEGG R00573; MetaNetX MNXR96945.
- (S)-dihydroorotate + Ubiquinone-8 => Orotate + Ubiquinol-8 in the cytoplasm. dihydoorotic acid dehydrogenase (quinone8) (EC 1.3.5.2), encoded by 1055528.4.442_7.peg. MetaNetX MNXR68704.
- Orotate + 5-Phospho-alpha-D-ribose 1-diphosphate => Orotidine 5-phosphate + Diphosphate in the cytoplasm. Orotidine-5-phosphate pyrophosphate phosphoribosyltransferase (EC 2.4.2.10), encoded by 1055528.4.1223_13.peg. MetaNetX MNXR69599.
- proton + Orotidine 5-phosphate => Carbon dioxide + UMP in the cytoplasm. Orotidine-5-Phosphate Decarboxylase (EC 4.1.1.23), encoded by 1055528.4.5_14.peg. Rhea 11599; KEGG R00965; MetaNetX MNXR102190.
- (S)-dihydroorotate + Menaquinone 8 => Menaquinol 8 + Orotate in the cytoplasm. dihydroorotic acid (menaquinone-8) (EC 1.3.5.2), encoded by 1055528.4.442_7.peg. MetaNetX MNXR26702.
- alpha-D-Ribose 5-phosphate + uracil <=> Water + Pseudouridine 5-phosphate in the cytoplasm. yUMP synthetase (EC 4.2.1.70), encoded by (HPPN120_RS05105 and unknown genes and HPPN120_RS06885 and unknown gene and (HPPN120_RS03520 or HPPN120_RS01695)). MetaNetX MNXR70083.

Genes: 1055528.4.367_5.peg, 1055528.4.1200_4.peg, 1055528.4.896_1.peg, 1055528.4.349_19.peg, 1055528.4.442_7.peg, 1055528.4.565_6.peg, 1055528.4.5_14.peg, 1055528.4.1223_13.peg, HPPN120_RS05105, HPPN120_RS06885, HPPN120_RS03520, HPPN120_RS01695